Cardiolipin Biosynthesis CL(14:0/18:3(9Z,12Z,15Z)/18:3(9Z,12Z,15Z)/20:5(5Z,8Z,11Z,14Z,17Z)) (SMP0083277, PW084295)

Organism: Caenorhabditis elegans
Category: Metabolite Pathway / Metabolic

Description:
Cardiolipin (CL) is an important component of the inner mitochondrial membrane where it constitutes about 20% of the total lipid composition. It is essential for the optimal function of numerous enzymes that are involved in mitochondrial energy metabolism (Wikipedia). Cardiolipin biosynthesis occurs mainly in the mitochondria, but there also exists an alternative synthesis route for CDP-diacylglycerol that takes place in the endoplasmic reticulum. This second route may supplement this pathway. All membrane-localized enzymes are coloured dark green in the image. First, dihydroxyacetone phosphate (or glycerone phosphate) from glycolysis is used by the cytosolic enzyme glycerol-3-phosphate dehydrogenase [NAD(+)] to synthesize sn-glycerol 3-phosphate. Second, the mitochondrial outer membrane enzyme glycerol-3-phosphate acyltransferase esterifies an acyl-group to the sn-1 position of sn-glycerol 3-phosphate to form 1-acyl-sn-glycerol 3-phosphate (lysophosphatidic acid or LPA). Third, the enzyme 1-acyl-sn-glycerol-3-phosphate acyltransferase converts LPA into phosphatidic acid (PA or 1,2-diacyl-sn-glycerol 3-phosphate) by esterifying an acyl-group to the sn-2 position of the glycerol backbone. PA is then transferred to the inner mitochondrial membrane to continue cardiolipin synthesis. Fourth, magnesium-dependent phosphatidate cytidylyltransferase catalyzes the conversion of PA into CDP-diacylglycerol. Fifth, CDP-diacylglycerol--glycerol-3-phosphate 3-phosphatidyltransferase synthesizes phosphatidylglycerophosphate (PGP). Sixth, phosphatidylglycerophosphatase and protein-tyrosine phosphatase dephosphorylates PGP to form phosphatidylglycerol (PG). Last, cardiolipin synthase catalyzes the synthesis of cardiolipin by transferring a phosphatidyl group from a second CDP-diacylglycerol to PG.

Reactions and transport:
1. NADH + Dihydroxyacetone phosphate + Hydrogen Ion => NAD + Glycerol 3-phosphate; catalysed by Glycerol-3-phosphate dehydrogenase [NAD(+)], cytoplasmic (gpdh-2)
2. Tetradecanoyl-CoA + Glycerol 3-phosphate => Coenzyme A + LPA(14:0/0:0); catalysed by Probable glycerol-3-phosphate acyltransferase, mitochondrial (acl-6)
3. alpha-Linolenoyl-CoA + LPA(14:0/0:0) => Coenzyme A + PA(14:0/18:3(9Z,12Z,15Z)); catalysed by Putative 1-acyl-sn-glycerol-3-phosphate acyltransferase acl-1 (acl-1)
4. Transport: PA(14:0/18:3(9Z,12Z,15Z)) [Mitochondrial Outer Membrane] => PA(14:0/18:3(9Z,12Z,15Z)) [Mitochondrial Inner Membrane]
5. Cytidine triphosphate + PA(14:0/18:3(9Z,12Z,15Z)) => CDP-DG(14:0/18:3(9Z,12Z,15Z)) + Pyrophosphate; catalysed by Phosphatidate cytidylyltransferase (cdgs-1); EC 2.7.7.41
6. CDP-DG(14:0/18:3(9Z,12Z,15Z)) + Glycerol 3-phosphate => Cytidine monophosphate + PGP(14:0/18:3(9Z,12Z,15Z)); catalysed by CDP-diacylglycerol--glycerol-3-phosphate 3-phosphatidyltransferase (pgs-1); EC 2.7.8.5
7. Water + PGP(14:0/18:3(9Z,12Z,15Z)) => PG(14:0/18:3(9Z,12Z,15Z)) + Phosphate; catalysed by Uncharacterized protein (F13D11.3)
8. PG(14:0/18:3(9Z,12Z,15Z)) + CDP-DG(18:3(9Z,12Z,15Z)/20:5(5Z,8Z,11Z,14Z,17Z)) => Cytidine monophosphate + CL(14:0/18:3(9Z,12Z,15Z)/18:3(9Z,12Z,15Z)/20:5(5Z,8Z,11Z,14Z,17Z)); catalysed by Probable cardiolipin synthase (CMP-forming) (crls-1)

Linked pathways:
Glycolysis via Dihydroxyacetone phosphate

Proteins:
Probable glycerol-3-phosphate dehydrogenase 2 (gpdh-2, P34517); Probable cardiolipin synthase (CMP-forming) (crls-1, O01916); Uncharacterized protein (F13D11.3, Q19388); CDP-diacylglycerol--glycerol-3-phosphate 3-phosphatidyltransferase (pgs-1, Q9BL79); Phosphatidate cytidylyltransferase (cdgs-1, P53439); Putative 1-acyl-sn-glycerol-3-phosphate acyltransferase acl-1 (acl-1, Q93841); Probable glycerol-3-phosphate acyltransferase, mitochondrial (acl-6, Q22949)

Metabolites:
CDP-DG(14:0/18:3(9Z,12Z,15Z)); CDP-DG(18:3(9Z,12Z,15Z)/20:5(5Z,8Z,11Z,14Z,17Z)); CL(14:0/18:3(9Z,12Z,15Z)/18:3(9Z,12Z,15Z)/20:5(5Z,8Z,11Z,14Z,17Z)); Coenzyme A; Cytidine monophosphate; Cytidine triphosphate; Dihydroxyacetone phosphate; Glycerol 3-phosphate; Hydrogen Ion; LPA(14:0/0:0); NAD; NADH; PA(14:0/18:3(9Z,12Z,15Z)); PG(14:0/18:3(9Z,12Z,15Z)); PGP(14:0/18:3(9Z,12Z,15Z)); Phosphate; Pyrophosphate; Tetradecanoyl-CoA; Water; alpha-Linolenoyl-CoA

References:
PMID 22409430, PMID 28978773, PMID 26121959, PMID 7906398, PMID 9851916, PMID 24449268